leucine degradation I in an organism or community that the file does not name
Subsystem of Oxford Tomato Core Model (corihart/Thesis_code), a genome-scale metabolic model of an organism or community that the file does not name. It holds 6 reactions.

1. 2KETO-4METHYL-PENTANOATE-DEHYDROG-RXN:NIL
   2K-4CH3-PENTANOATE + CO-A + NAD => ISOVALERYL-COA + NADH + CARBON-DIOXIDE  (m_00)

2. METHYLCROTONYL-COA-CARBOXYLASE-RXN:Methylcrotonyl-CoA carboxylase, EC 6.4.1.4
   0.9 ATP + 3-METHYL-CROTONYL-COA + 0.1 aATP + HCO3 => TRANS-3-METHYL-GLUTACONYL-COA + 0.2 aADP + Pi + 0.8 ADP + 0.6 H+  (m_00)

3. METHYLGLUTACONYL-COA-HYDRATASE-RXN:Methylglutaconyl-CoA hydratase, EC 4.2.1.18
   TRANS-3-METHYL-GLUTACONYL-COA + H2O => 3-HYDROXY-3-METHYL-GLUTARYL-COA  (m_00)

4. 2KETO-4METHYL-PENTANOATE-DEHYDROG-RXN:NIL
   2K-4CH3-PENTANOATE + CO-A + NAD => ISOVALERYL-COA + NADH + CARBON-DIOXIDE  (m_12)

5. METHYLCROTONYL-COA-CARBOXYLASE-RXN:Methylcrotonyl-CoA carboxylase, EC 6.4.1.4
   0.9 ATP + 3-METHYL-CROTONYL-COA + 0.1 aATP + HCO3 => TRANS-3-METHYL-GLUTACONYL-COA + 0.2 aADP + Pi + 0.8 ADP + 0.6 H+  (m_12)

6. METHYLGLUTACONYL-COA-HYDRATASE-RXN:Methylglutaconyl-CoA hydratase, EC 4.2.1.18
   TRANS-3-METHYL-GLUTACONYL-COA + H2O => 3-HYDROXY-3-METHYL-GLUTARYL-COA  (m_12)